Escherichia coli str. K-12 substr. MG1655 merged with RP_model_1_1 (brsynth/rptools): seed:Glycolysis and Gluconeogenesis/Glucose to Glucose6P
Organism: Escherichia coli K-12
10 reactions and 15 genes.
The model file names no subsystems; reactions are grouped by the subsystem or pathway that their identifiers have in BiGG, VMH, KEGG or MetaCyc, so a group may be only a fragment of its pathway.

- ATP + D-glucose => H(+) + D-glucopyranose 6-phosphate + ADP in the cytoplasm. R63B5848B (EC 2.7.1.1, 2.7.1.2), encoded by GLK_ECOLI.
- D-fructose 6-phosphate <=> D-glucopyranose 6-phosphate in the cytoplasm. RAC816246 (EC 5.3.1.9), encoded by G6PI_ECOLI.
- H(+) + NADH + 3-phospho-D-glyceroyl phosphate <=> D-glyceraldehyde 3-phosphate + NAD(+) + phosphate in the cytoplasm. R95BAE1CE (EC 1.2.1.12, 1.2.1.59), encoded by G3P1_ECOLI.
- D-glyceraldehyde 3-phosphate <=> dihydroxyacetone phosphate in the cytoplasm. R9FED80B1 (EC 5.3.1.1), encoded by TPIS_ECOLI.
- D-fructose 1,6-bisphosphate <=> D-glyceraldehyde 3-phosphate + dihydroxyacetone phosphate in the cytoplasm. RAFECFB27 (EC 4.1.2.13), encoded by ALF1_ECOLI or ALF_ECOLI or YDJI_ECOLI.
- 2-phospho-D-glycerate <=> H2O + phosphoenolpyruvate in the cytoplasm. RD3DAA704 (EC 4.2.1.11), encoded by ENO_ECOLI.
- H(+) + ADP + phosphoenolpyruvate => pyruvate + ATP in the cytoplasm. RC978DBA (EC 2.7.1.40), encoded by KPYK1_ECOLI or KPYK2_ECOLI.
- H2O + pyruvate + ATP => 2 H(+) + AMP + phosphoenolpyruvate + phosphate in the cytoplasm. R269FD9C3 (EC 2.7.9.2), encoded by PPSA_ECOLI.
- D-fructose 6-phosphate + ATP => H(+) + D-fructose 1,6-bisphosphate + ADP in the cytoplasm. R172CFD50 (EC 2.7.1.11), encoded by PFKA_ECOLI or PFKB_ECOLI.
- H2O + D-fructose 1,6-bisphosphate => D-fructose 6-phosphate + phosphate in the cytoplasm. R9699FFEC (EC 3.1.3.11, 3.1.3.7), encoded by F16PA_ECOLI or GLPX_ECOLI.